Metabolism of xenobiotics by cytochrome P450 in Eremococcus coleocola ACS-139-V-Col8
Subsystem of 908337.3 (emmamglass/ProbioticsAndWomensHealth), a genome-scale metabolic model of Eremococcus coleocola ACS-139-V-Col8. It holds 19 reactions and 1 gene.
The model file names no subsystems; reactions are grouped by the subsystem or pathway that their identifiers have in BiGG, VMH, KEGG or MetaCyc, so a group may be only a fragment of its pathway.
The model names genes by KEGG entries, such as sjp:SJA_C1. These are probably homologs, not this organism's own genes.

reaction | equation | compartment | EC | gene rule | PMID
glutathione-S-transferase | 2,3-Epoxyaflatoxin B1 + GSH ⇌ Aflatoxin B1exo-8,9-epoxide-GSH | cytosol | 2.5.1.18 | sjp:SJA_C1-19860 | -
1,1-Dichloroethylene-Epoxide:Glutathione S-(Chloroepoxyethyl)Transferase [2-(S-Glutathionyl)Acetyl-Chloride-Forming] | 2,2-Dichlorooxirane + GSH ⇌ 2-(S-Glutathionyl)acetyl chloride + H+ + Cl- | cytosol | 2.5.1.18 | sjp:SJA_C1-19860 | -
Trichloroethene:Glutathione S-(1,2-Dichlorovinyl)Transferase | TCE + GSH ⇌ DCVG + H+ + Cl- | cytosol | 2.5.1.18 | sjp:SJA_C1-19860 | -
2-(S-Glutathionyl)Acetyl-Chloride:Glutathione 2-(S-Glutathionyl)Acetyltransferase | GSH + 2-(S-Glutathionyl)acetyl chloride ⇌ 2-(S-Glutathionyl)acetyl glutathione + H+ + Cl- | cytosol | 2.5.1.18 | sjp:SJA_C1-19860 | -
Chloroacetyl-Chloride:Glutathione S-Chloroacetyltransferase | Chloroacetyl chloride + GSH ⇌ S-(2-Chloroacetyl)glutathione + H+ + Cl- | cytosol | 2.5.1.18 | sjp:SJA_C1-19860 | -
1-Nitro-5-Hydroxy-6-Glutathionyl-5,6-Dihydronaphthalene Glutathione-Lyase (Epoxide-Forming) | 1-Nitronaphthalene-5,6-oxide + GSH ⇌ 1-Nitro-5-hydroxy-6-glutathionyl-5,6-dihydronaphthalene | cytosol | 2.5.1.18 | sjp:SJA_C1-19860 | -
1-Nitro-7-Hydroxy-8-Glutathionyl-7,8-Dihydronaphthalene Glutathione-Lyase (Epoxide-Forming) | 1-Nitronaphthalene-7,8-oxide + GSH ⇌ 1-Nitro-7-hydroxy-8-glutathionyl-7,8-dihydronaphthalene | cytosol | 2.5.1.18 | sjp:SJA_C1-19860 | -
2,3-Dihydro-2-S-Glutathionyl-3-Hydroxy Bromobenzene Glutathione-Lyase (Epoxide-Forming) | Bromobenzene-2,3-oxide + GSH ⇌ 2,3-Dihydro-2-S-glutathionyl-3-hydroxy bromobenzene | cytosol | 2.5.1.18 | sjp:SJA_C1-19860 | -
7,8-dihydro-7-hydroxy-8-S-glutathionyl-benzo[a]pyrene hydrolase | Benzo[a]pyrene-cis-7,8-dihydrodiol + GSH ⇌ 7,8-Dihydro-7-hydroxy-8-S-glutathionyl-benzo[a]pyrene + H2O | cytosol | 2.5.1.18 | sjp:SJA_C1-19860 | -
(1S)-Hydroxy-(2S)-Glutathionyl-1,2-Dihydronaphthalene Glutathione-Lyase (Epoxide-Forming) | (1S,2R)-Naphthalene epoxide + GSH ⇌ (1S)-Hydroxy-(2S)-glutathionyl-1,2-dihydronaphthalene | cytosol | 2.5.1.18 | sjp:SJA_C1-19860 | -
S-(2,2-Dichloro-1-Hydroxy)Ethyl-Glutathione 2,2-Dichloroacetaldehyde-Lyase (Glutathione-Forming) | 2,2-Dichloroacetaldehyde + GSH ⇌ S-(2,2-Dichloro-1-hydroxy)ethyl glutathione | cytosol | 2.5.1.18 | sjp:SJA_C1-19860 | -
4,5-Dihydro-4-Hydroxy-5-S-Glutathionyl-Benzo[A]Pyrene Glutathione-Lyase (Epoxide-Forming) | Benzo[a]pyrene-4,5-oxide + GSH ⇌ 4,5-Dihydro-4-hydroxy-5-S-glutathionyl-benzo[a]pyrene | cytosol | 2.5.1.18 | sjp:SJA_C1-19860 | -
2-Bromoacetaldehyde:Glutathione S-(Formylmethyl)Transferase | 2-Bromoacetaldehyde + GSH ⇌ HBr + S-(Formylmethyl)glutathione + H+ | cytosol | 2.5.1.18 | sjp:SJA_C1-19860 | -
1,2-Dibromoethane:Glutathione Ethylenetransferase | 1,2-Dibromoethane + GSH ⇌ Glutathione episulfonium ion + H+ + 2 HBr | cytosol | 2.5.1.18 | sjp:SJA_C1-19860 | -
(1R)-Glutathionyl-(2R)-Hydroxy-1,2-Dihydronaphthalene Glutathione-Lyase (Epoxide-Forming) | GSH + (1S,2R)-Naphthalene epoxide ⇌ (1R)-Glutathionyl-(2R)-hydroxy-1,2-dihydronaphthalene | cytosol | 2.5.1.18 | sjp:SJA_C1-19860 | -
3,4-Dihydro-3-Hydroxy-4-S-Glutathionyl Bromobenzene Glutathione-Lyase (Epoxide-Forming) | Bromobenzene-3,4-oxide + GSH ⇌ 3,4-Dihydro-3-hydroxy-4-S-glutathionyl bromobenzene | cytosol | 2.5.1.18 | sjp:SJA_C1-19860 | -
1-Nitro-5-Glutathionyl-6-Hydroxy-5,6-Dihydronaphthalene Glutathione-Lyase (Epoxide-Forming) | GSH + 1-Nitronaphthalene-5,6-oxide ⇌ 1-Nitro-5-glutathionyl-6-hydroxy-5,6-dihydronaphthalene | cytosol | 2.5.1.18 | sjp:SJA_C1-19860 | -
(1R)-Hydroxy-(2R)-Glutathionyl-1,2-Dihydronaphthalene Glutathione-Lyase (Epoxide-Forming) | (1R,2S)-Naphthalene epoxide + GSH ⇌ (1R)-Hydroxy-(2R)-glutathionyl-1,2-dihydronaphthalene | cytosol | 2.5.1.18 | sjp:SJA_C1-19860 | -
1-Nitro-7-Glutathionyl-8-Hydroxy-7,8-Dihydronaphthalene Glutathione-Lyase (Epoxide-Forming) | GSH + 1-Nitronaphthalene-7,8-oxide ⇌ 1-Nitro-7-glutathionyl-8-hydroxy-7,8-dihydronaphthalene | cytosol | 2.5.1.18 | sjp:SJA_C1-19860 | -